Lysine biosynthesis in an organism or community that the file does not name
Subsystem of Eubacterium_12 (cgj-tang/MAMBO_MCMC_run), a genome-scale metabolic model of an organism or community that the file does not name. It holds 6 reactions and 3 genes.
The model file names no subsystems; reactions are grouped by the subsystem or pathway that their identifiers have in BiGG, VMH, KEGG or MetaCyc, so a group may be only a fragment of its pathway.

- LL-2,6-Diaminopimelate <=> meso-2,6-Diaminopimelate in the cytosol_0. LL-2,6-Diaminoheptanedioate 2-epimerase (EC 5.1.1.7), encoded by kb|g.26966.CDS.1356.
- H+ + meso-2,6-Diaminopimelate <=> CO2 + L-Lysine in the cytosol_0. meso-2,6-Diaminoheptanedioate carboxy-lyase (EC 4.1.1.20), encoded by kb|g.26966.CDS.591.
- ATP + meso-2,6-Diaminopimelate + UDP-N-acetylmuramoyl-L-alanyl-D-glutamate => ADP + Phosphate + H+ + UDP-N-acetylmuramoyl-L-alanyl-D-gamma-glutamyl-meso-2-6-diaminopimelate in the cytosol_0. UDP-N-acetylmuramoyl-L-alanyl-D-glutamate:meso-2,6- (EC 6.3.2.13), encoded by unknown gene.
- ATP + Ala-Ala + UDP-N-acetylmuramoyl-L-alanyl-D-gamma-glutamyl-meso-2-6-diaminopimelate => ADP + Phosphate + H+ + UDP-N-acetylmuramoyl-L-alanyl-D-glutamyl-6-carboxy-L-lysyl-D-alanyl- D-alanine in the cytosol_0. UDP-N-acetylmuramoyl-L-alanyl-D-glutamyl-meso-2,6- (EC 6.3.2.10, 6.3.2.15), encoded by unknown gene.
- L-2-Amino-6-oxopimelate => H2O + H+ + tetrahydrodipicolinate in the cytosol_0. rxn03012 (EC 3.5.99.-), encoded by unknown gene.
- H2O + Acetyl-CoA + tetrahydrodipicolinate <=> CoA + L-2-Acetamido-6-oxopimelate in the cytosol_0. Acetyl-CoA:L-2,3,4,5-tetrahydrodipicolinate N2-acetyltransferase (EC 2.3.1.89), encoded by kb|g.26966.CDS.858.